Path2Models BMID000000141009: Riboflavin metabolism
Organism: Thermovirga lienii (strain ATCC BAA-1197 / DSM 17291 / Cas60314)
13 reactions and 14 genes.
The model assigns no subsystems; reactions are grouped by the KEGG pathway of their KEGG reaction, so a group may be only a fragment of its pathway. Arrows are two-way because the pipeline did not curate directions.

1. ATP:FMN adenylyltransferase (MNXR55426_i), EC 2.7.7.2
   H(+) + ATP + flavin mononucleotide <-> diphosphate(3-) + FAD  (intracellular)
   Genes: Tlie_0929 or MetaCyc_GH7T_957_MONOMER

2. GTP 7,8-8,9-dihydrolase (diphosphate-forming) (MNXR2835_i), EC 3.5.4.25
   3 H2O + GTP <-> 2 H(+) + diphosphate(3-) + formate + 2,5-diamino-4-hydroxy-6-(5-phosphonatoribosylamino)pyrimidine(3-)  (intracellular)
   Genes: Tlie_0901 or MetaCyc_GH7T_1024_MONOMER

3. 2,5-Diamino-6-hydroxy-4-(5-phosphoribosylamino)-pyrimidine 2-aminohydrolase (MNXR1583_i), EC 3.5.4.26
   H(+) + H2O + 2,5-diamino-4-hydroxy-6-(5-phosphonatoribosylamino)pyrimidine(3-) <-> NH4(+) + 5-amino-6-(5-phospho-D-ribosylamino)uracil  (intracellular)
   Genes: Tlie_0899 or MetaCyc_GH7T_927_MONOMER

4. 5-amino-6-(5-phosphoribitylamino)uracil:NADP+ 1'-oxidoreductase (MNXR745_i), EC 1.1.1.193
   H(+) + 5-amino-6-(5-phospho-D-ribosylamino)uracil + NADPH <-> 5-amino-6-(5-phospho-D-ribitylamino)uracil + NADP(+)  (intracellular)
   Genes: Tlie_0899 or MetaCyc_GH7T_927_MONOMER

5. R07280 (MNXR4352_i), EC 3.1.3.-
   5-amino-6-(D-ribitylamino)uracil + phosphate <-> 5-amino-6-(5-phospho-D-ribitylamino)uracil + H2O  (intracellular)

6. FMNH2:NADP+ oxidoreductase (MNXR55424_i), EC 1.5.1.-, 1.5.1.29, 1.5.1.38, 1.5.1.39
   2 H(+) + flavin mononucleotide + NADPH <-> FMNH2 + NADP(+)  (intracellular)
   Genes: MetaCyc_GH7T_276_MONOMER or MetaCyc_GH7T_1364_MONOMER

7. FMNH2:NAD+ oxidoreductase (MNXR55427_i), EC 1.5.1.-, 1.5.1.29, 1.5.1.39, 1.5.1.41, 1.5.1.42
   2 H(+) + NADH(2-) + flavin mononucleotide <-> FMNH2 + NAD(+)  (intracellular)
   Genes: MetaCyc_GH7T_1589_MONOMER

8. D-ribulose 5-phosphate formate-lyase (L-3,4-dihydroxybutan-2-one 4-phosphate-forming) (MNXR55201_i), EC 4.1.99.12
   H(+) + 1-deoxy-L-glycero-tetrulose 4-phosphate + formate <-> D-ribulose 5-phosphate(2-)  (intracellular)
   Genes: Tlie_0901 or MetaCyc_GH7T_929_MONOMER

9. ATP:riboflavin 5'-phosphotransferase (MNXR55877_i), EC 2.7.1.26
   H(+) + flavin mononucleotide + ADP <-> riboflavin + ATP  (intracellular)
   Genes: Tlie_0929 or MetaCyc_GH7T_957_MONOMER

10. 6,7-Dimethyl-8-(1-D-ribityl)lumazine:6,7-dimethyl-8-(1-D-ribityl)lumazine 2,3-butanediyltransferase (MNXR4584_i), EC 2.5.1.9
   H(+) + riboflavin + 5-amino-6-(D-ribitylamino)uracil <-> H(+) + 2 6,7-dimethyl-8-(1-D-ribityl)lumazine  (intracellular)
   Genes: Tlie_0900 or MetaCyc_GH7T_928_MONOMER

11. 5-amino-6-(D-ribitylamino)uracil butanedionetransferase (MNXR55878_i), EC 2.5.1.78, 2.5.1.9
   H(+) + 6,7-dimethyl-8-(1-D-ribityl)lumazine + 2 H2O + phosphate <-> H(+) + 1-deoxy-L-glycero-tetrulose 4-phosphate + 5-amino-6-(D-ribitylamino)uracil  (intracellular)
   Genes: Tlie_0902 or MetaCyc_GH7T_930_MONOMER

12. CTP:riboflavin 5'-phosphotransferase (MNXR57281_i), EC 2.7.1.161
   H(+) + CDP + flavin mononucleotide <-> riboflavin + CTP(3-)  (intracellular)
   Genes: Tlie_0929

13. GTP 8,9-hydrolase (phosphate-forming) (MNXR57056_i), EC 3.5.4.29
   3 H2O + GTP <-> 2 H(+) + 2-amino-5-formylamino-6-(1-D-ribosylamino)pyrimidin-4(3H)-one 5'-phosphate + 2 phosphate  (intracellular)
   Genes: MetaCyc_GH7T_1024_MONOMER

Genes: Tlie_0901, MetaCyc_GH7T_929_MONOMER, Tlie_0929, MetaCyc_GH7T_957_MONOMER, MetaCyc_GH7T_1024_MONOMER, Tlie_0899, MetaCyc_GH7T_927_MONOMER, Tlie_0902, MetaCyc_GH7T_930_MONOMER, Tlie_0900, MetaCyc_GH7T_928_MONOMER, MetaCyc_GH7T_1589_MONOMER, MetaCyc_GH7T_276_MONOMER, MetaCyc_GH7T_1364_MONOMER